525309.3 (emmamglass/ProbioticsAndWomensHealth): Taurine and hypotaurine metabolism
Organism: Limosilactobacillus antri DSM 16041
4 reactions and 4 genes.
The model file names no subsystems; reactions are grouped by the subsystem or pathway that their identifiers have in BiGG, VMH, KEGG or MetaCyc, so a group may be only a fragment of its pathway.
Gene identifiers with a prefix, such as achr:C2U31_11105, appear to be sequence matches in KEGG and can belong to other species.

- ATP + Acetate <=> ADP + Acetylphosphate in the cytosol. Acetate Kinase (Ec:2.7.2.1) (EC 2.7.2.15), encoded by achr:C2U31_11105 or lor:AYI71_15995.
- Phosphate + Acetyl-CoA <=> CoA + Acetylphosphate in the cytosol. Acetyl-Coa:Phosphate Acetyltransferase (EC 2.3.1.8), encoded by lre:Lreu_0398.
- H+ + 3-Sulfinoalanine => Hypotaurine + CO2 in the cytosol. 3-Sulfino-L-alanine carboxy-lyase (EC 4.1.1.15, 4.1.1.29), encoded by lrr:N134_02625.
- H+ + L-Cysteate => CO2 + Taurine in the cytosol. 3-Sulfo-L-Alanine Carboxy-Lyase (Taurine-Forming) (EC 4.1.1.-, 4.1.1.15, 4.1.1.29), encoded by lrr:N134_02625.